Ribosome - Yersinia enterocolitica (type O:5) YE53/03
KEGG pathway yee03010
Organism: Yersinia enterocolitica (type O:5) YE53/03 (Prokaryotes > Bacteria > Enterobacteria > Yersinia)
Genes are placed on KEGG's reference pathway by orthology. The organism may not use every step.
Class: Genetic Information Processing > Translation

[Genes]
YE5303_rRNA0004: 5S_rRNA (RF00001) [K01985]
YE5303_rRNA0008: 5S_rRNA (RF00001) [K01985]
YE5303_rRNA0012: 5S_rRNA (RF00001) [K01985]
YE5303_rRNA0016: 5S_rRNA (RF00001) [K01985]
YE5303_rRNA0020: 5S_rRNA (RF00001) [K01985]
YE5303_rRNA0021: 5S_rRNA (RF00001) [K01985]
YE5303_rRNA0025: 5S_rRNA (RF00001) [K01985]
YE5303_rRNA0026: 5S_rRNA (RF00001) [K01985]
rpsA (YE5303_13791): 30S ribosomal protein S1 [K02945]
rpsB (YE5303_06091): 30S ribosomal protein S2 [K02967]
rpsC (YE5303_37511): 30S ribosomal protein S3 [K02982]
ramA (YE5303_37331): 30S ribosomal protein S4 [K02986]
rpsE (YE5303_37401): 30S ribosomal protein S5 [K02988]
rpsF (YE5303_29441): 30S ribosomal protein S6 [K02990]
rpsG (YE5303_37631): 30S ribosomal protein S7 [K02992]
rpsH (YE5303_37431): 30S ribosomal protein S8 [K02994]
rpsI (YE5303_02231): 30S ribosomal protein S9 [K02996]
nusE (YE5303_37581): 30S ribosomal protein S10 [K02946]
rpsK (YE5303_37341): 30S ribosomal protein S11 [K02948]
rpsl (YE5303_37641): 30S ribosomal protein S12 [K02950]
rpsM (YE5303_37351): 30S ribosomal protein S13 [K02952]
rpsN (YE5303_37441): 30S ribosomal protein S14 [K02954]
rpsO (YE5303_28991): 30S ribosomal protein S15 [K02956]
rpsP (YE5303_24671): 30S ribosomal protein S16 [K02959]
neaA (YE5303_37481): 30S ribosomal protein S17 [K02961]
rpsR (YE5303_29421): 30S ribosomal protein S18 [K02963]
rpsS (YE5303_37531): 30S ribosomal protein S19 [K02965]
b0023 (YE5303_27231): 30S ribosomal protein S20 [K02968]
rpsU (YE5303_02801): 30S ribosomal protein S21 [K02970]
rplA (YE5303_43571): 50S ribosomal protein L1 [K02863]
rplB (YE5303_37541): 50S ribosomal protein l2 [K02886]
rplC (YE5303_37571): 50S ribosomal protein L3 [K02906]
eryA (YE5303_37561): 50S ribosomal protein L4 [K02926]
rplE (YE5303_37451): 50S ribosomal protein L5 [K02931]
rplF (YE5303_37421): 50S ribosomal protein L6 [K02933]
rplI (YE5303_29411): 50S ribosomal protein L9 [K02939]
rplJ (YE5303_43561): 50S ribosomal protein L10 [K02864]
relC (YE5303_43581): 50S ribosomal protein L11 [K02867]
rplL (YE5303_43551): 50S ribosomal protein L7/L12 [K02935]
rplM (YE5303_02221): 50S ribosomal protein L13 [K02871]
rplN (YE5303_37471): 50S ribosomal protein L14 [K02874]
rplO (YE5303_37381): 50S ribosomal protein L15 [K02876]
rplP (YE5303_37501): 50S ribosomal protein L16 [K02878]
rplQ (YE5303_37311): 50S ribosomal protein L17 [K02879]
rplR (YE5303_37411): 50S ribosomal protein L18 [K02881]
rplS (YE5303_24641): 50S ribosomal protein L19 [K02884]
pdzA (YE5303_20421): 50S ribosomal protein L20 [K02887]
rplU (YE5303_29181): 50S ribosomal protein L21 [K02888]
eryB (YE5303_37521): 50S ribosomal protein L22 [K02890]
rplW (YE5303_37551): 50S ribosomal protein L23 [K02892]
rplX (YE5303_37461): 50S ribosomal protein L24 [K02895]
rplY (YE5303_12701): 50S ribosomal protein L25 [K02897]
rpmA (YE5303_29171): 50S ribosomal protein L27 [K02899]
rpmB (YE5303_42831): 50S ribosomal protein L28 [K02902]
rpmC (YE5303_37491): 50S ribosomal protein L29 [K02904]
rpmD (YE5303_37391): 50S ribosomal protein L30 [K02907]
ykgM (YE5303_35711): putative ribosomal protein [K02909]
rpmE (YE5303_42381): 50S ribosomal protein L31 [K02909]
rpmF (YE5303_14701): 50S ribosomal protein L32 [K02911]
rpmG (YE5303_42821): 50S ribosomal protein L33 [K02913]
rimA (YE5303_40301): 50S ribosomal protein L34 [K02914]
rpmI (YE5303_20431): 50S ribosomal protein L35 [K02916]
YE5303_35721: putative ribosomal protein L36 [K02919]
rpmJ (YE5303_37361): 50S ribosomal protein L36 [K02919]
